AA4 (Toepfer-Lab/C7-maize-syncom): Glyoxylate Metabolism
Organism: an organism or community that the file does not name
4 reactions and 4 genes.
The model file names no subsystems; reactions are grouped by the subsystem or pathway that their identifiers have in BiGG, VMH, KEGG or MetaCyc, so a group may be only a fragment of its pathway.

reaction | equation | compartment | EC | gene rule | PMID
Dehydroglycine Hydratase | Dehydroglycine + H2O + H+ → Glyoxylate + Ammonium | cytosol | - | none (spontaneous) | -
Glycolate dehydrogenase (NAD) | Glyoxylate + H+ + Nicotinamide adenine dinucleotide - reduced → Glycolate + Nicotinamide adenine dinucleotide | cytosol | 1.1.1.26, 1.1.1.29, 1.1.1.79 | WP_014168132.1 or WP_079231173.1 | -
Glycolate dehydrogenase (NADP) | Glyoxylate + H+ + Nicotinamide adenine dinucleotide phosphate - reduced → Glycolate + Nicotinamide adenine dinucleotide phosphate | cytosol | 1.1.1.79 | WP_014168132.1 or WP_079231173.1 | -
Glycerate kinase | ATP + (R)-Glycerate → 3-Phospho-D-glycerate + ADP + H+ | cytosol | 2.7.1.31 | WP_079231653.1 or WP_079231717.1 | -

Genes: WP_079231653.1, WP_079231717.1, WP_014168132.1, WP_079231173.1